Lactobacillus curvatus strain RI-193 (Tjmoutinho/Lactobacillus): Transport
Organism: Latilactobacillus curvatus
93 reactions and 66 genes.
The model file names no subsystems; reactions are grouped by the subsystem or pathway that their identifiers have in BiGG, VMH, KEGG or MetaCyc, so a group may be only a fragment of its pathway.

reaction | equation | compartment | EC | gene rule | PMID
L-methionine R-oxide transport via ABC system | H2O [cytosol] + ATP [cytosol] + L-methionine R-oxide [extracellular] → ADP [cytosol] + Phosphate [cytosol] + H+ [cytosol] + L-methionine R-oxide [cytosol] | several | - | 28038__SBML_DOT#SBML_DOT__peg_._1497 and 28038__SBML_DOT#SBML_DOT__peg_._1498 | -
Lead (Pb+2) ABC transporter | H2O [cytosol] + ATP [cytosol] + Pb [cytosol] → ADP [cytosol] + Phosphate [cytosol] + H+ [cytosol] + Pb [extracellular] | several | - | 28038__SBML_DOT#SBML_DOT__peg_._806 or 28038__SBML_DOT#SBML_DOT__peg_._931 or 28038__SBML_DOT#SBML_DOT__peg_._964 | -
oligopeptide-transporting ATPase | H2O [cytosol] + ATP [cytosol] + L-alanylglycine [extracellular] → ADP [cytosol] + Phosphate [cytosol] + H+ [cytosol] + L-alanylglycine [cytosol] | several | 3.6.3.23, 3.A.1.5.- | 28038__SBML_DOT#SBML_DOT__peg_._18 or 28038__SBML_DOT#SBML_DOT__peg_._20 or 28038__SBML_DOT#SBML_DOT__peg_._19 or (28038__SBML_DOT#SBML_DOT__peg_._1270 or 28038__SBML_DOT#SBML_DOT__peg_._22) | -
Dipeptide transport via ABC system (ala-thr) | H2O [cytosol] + ATP [cytosol] + ala-L-Thr-L [extracellular] → ADP [cytosol] + Phosphate [cytosol] + H+ [cytosol] + ala-L-Thr-L [cytosol] | several | 3.A.1.5.- | 28038__SBML_DOT#SBML_DOT__peg_._18 or 28038__SBML_DOT#SBML_DOT__peg_._20 or 28038__SBML_DOT#SBML_DOT__peg_._19 or (28038__SBML_DOT#SBML_DOT__peg_._1270 or 28038__SBML_DOT#SBML_DOT__peg_._22) | -
Dipeptide transport via ABC system (ala-glu) | H2O [cytosol] + ATP [cytosol] + ala-L-glu-L [extracellular] → ADP [cytosol] + Phosphate [cytosol] + H+ [cytosol] + ala-L-glu-L [cytosol] | several | 3.A.1.5.- | 28038__SBML_DOT#SBML_DOT__peg_._18 or 28038__SBML_DOT#SBML_DOT__peg_._20 or 28038__SBML_DOT#SBML_DOT__peg_._19 or (28038__SBML_DOT#SBML_DOT__peg_._1270 or 28038__SBML_DOT#SBML_DOT__peg_._22) | -
salicin transport via PEP:Pyr PTS | Phosphoenolpyruvate [cytosol] + Salicin [extracellular] ⇌ Pyruvate [cytosol] + Salicin-6P [cytosol] | several | - | 28038__SBML_DOT#SBML_DOT__peg_._933 | -
D-glucosamine transport via PEP:Pyr PTS | Phosphoenolpyruvate [cytosol] + GLUM [extracellular] ⇌ Pyruvate [cytosol] + D-Glucosamine phosphate [cytosol] | several | - | 28038__SBML_DOT#SBML_DOT__peg_._933 | -
D-fructose transport via PEP:Pyr PTS | Phosphoenolpyruvate [cytosol] + D-Fructose [extracellular] ⇌ Pyruvate [cytosol] + D-fructose-1-phosphate [cytosol] | several | - | 28038__SBML_DOT#SBML_DOT__peg_._1623 and 28038__SBML_DOT#SBML_DOT__peg_._1623 and 28038__SBML_DOT#SBML_DOT__peg_._1623 and 28038__SBML_DOT#SBML_DOT__peg_._933 | -
mannitol transport via PEP:Pyr PTS | Phosphoenolpyruvate [cytosol] + D-Mannitol [extracellular] ⇌ Pyruvate [cytosol] + D-mannitol-1-phosphate [cytosol] | several | - | 28038__SBML_DOT#SBML_DOT__peg_._933 | -
maltose transport via PEP:Pyr PTS | Phosphoenolpyruvate [cytosol] + Maltose [extracellular] ⇌ Pyruvate [cytosol] + maltose-6-phosphate [cytosol] | several | - | 28038__SBML_DOT#SBML_DOT__peg_._933 | -
sucrose transport via PEP:Pyr PTS | Phosphoenolpyruvate [cytosol] + Sucrose [extracellular] ⇌ Pyruvate [cytosol] + 6-Phosphosucrose [cytosol] | several | - | 28038__SBML_DOT#SBML_DOT__peg_._933 | -
Galactitol transport via PEP:Pyr PTS | Phosphoenolpyruvate [cytosol] + Dulcose [extracellular] ⇌ Pyruvate [cytosol] + Galactitol 1-phosphate [cytosol] | several | - | 28038__SBML_DOT#SBML_DOT__peg_._510 and 28038__SBML_DOT#SBML_DOT__peg_._511 and 28038__SBML_DOT#SBML_DOT__peg_._933 | -
N-Acetyl-D-glucosamine transport via PEP:Pyr PTS | Phosphoenolpyruvate [cytosol] + N-Acetyl-D-glucosamine [extracellular] ⇌ Pyruvate [cytosol] + N-Acetyl-D-glucosamine 6-phosphate [cytosol] | several | - | 28038__SBML_DOT#SBML_DOT__peg_._1558 and 28038__SBML_DOT#SBML_DOT__peg_._1558 and 28038__SBML_DOT#SBML_DOT__peg_._933 | -
arbutin transport via PEP:Pyr PTS | Phosphoenolpyruvate [cytosol] + Ursin [extracellular] ⇌ Pyruvate [cytosol] + Arbutin-6P [cytosol] | several | - | 28038__SBML_DOT#SBML_DOT__peg_._933 | -
D-sorbitol transport via PEP:Pyr PTS | Phosphoenolpyruvate [cytosol] + Sorbitol [extracellular] ⇌ Pyruvate [cytosol] + Sorbitol 6-phosphate [cytosol] | several | - | 28038__SBML_DOT#SBML_DOT__peg_._933 | -
D-mannose transport via PEP:Pyr PTS | Phosphoenolpyruvate [cytosol] + D-Mannose [extracellular] ⇌ Pyruvate [cytosol] + D-mannose-6-phosphate [cytosol] | several | - | (28038__SBML_DOT#SBML_DOT__peg_._1028 or 28038__SBML_DOT#SBML_DOT__peg_._872) or ((28038__SBML_DOT#SBML_DOT__peg_._1029 or 28038__SBML_DOT#SBML_DOT__peg_._873) and (28038__SBML_DOT#SBML_DOT__peg_._1030 or 28038__SBML_DOT#SBML_DOT__peg_._874) and (28038__SBML_DOT#SBML_DOT__peg_._1030 or 28038__SBML_DOT#SBML_DOT__peg_._874) and 28038__SBML_DOT#SBML_DOT__peg_._933) | -
D-glucose transport via PEP:Pyr PTS | D-Glucose [extracellular] + Phosphoenolpyruvate [cytosol] ⇌ Pyruvate [cytosol] + D-glucose-6-phosphate [cytosol] | several | - | 28038__SBML_DOT#SBML_DOT__peg_._933 | -
trehalose transport via PEP:Pyr PTS | Phosphoenolpyruvate [cytosol] + TRHL [extracellular] ⇌ Pyruvate [cytosol] + Trehalose 6-phosphate [cytosol] | several | - | 28038__SBML_DOT#SBML_DOT__peg_._933 | -
cellobiose transport via PEP:Pyr PTS | Phosphoenolpyruvate [cytosol] + CELB [extracellular] ⇌ Pyruvate [cytosol] + cellobiose 6-phoshate [cytosol] | several | - | ((28038__SBML_DOT#SBML_DOT__peg_._1239 or 28038__SBML_DOT#SBML_DOT__peg_._1793 or 28038__SBML_DOT#SBML_DOT__peg_._187 or 28038__SBML_DOT#SBML_DOT__peg_._679 or 28038__SBML_DOT#SBML_DOT__peg_._852 or 28038__SBML_DOT#SBML_DOT__peg_._926 or 28038__SBML_DOT#SBML_DOT__peg_._927 or 28038__SBML_DOT#SBML_DOT__peg_._928) and 28038__SBML_DOT#SBML_DOT__peg_._1875) or 28038__SBML_DOT#SBML_DOT__peg_._173 | -
Cadmium-translocating P-type ATPase | H2O [cytosol] + ATP [cytosol] + Cd2+ [cytosol] → ADP [cytosol] + Phosphate [cytosol] + H+ [cytosol] + Cd2+ [extracellular] | several | 3.6.3.3, 3.6.3.46, 3.A.3.-.- | 28038__SBML_DOT#SBML_DOT__peg_._806 or 28038__SBML_DOT#SBML_DOT__peg_._931 or 28038__SBML_DOT#SBML_DOT__peg_._964 | -
H2Ot5 | H2O [cytosol] → H2O [extracellular] | several | - | - | -
oligopeptide-transporting ATPase | H2O [cytosol] + ATP [cytosol] + Cys-Gly [extracellular] → ADP [cytosol] + Phosphate [cytosol] + H+ [cytosol] + Cys-Gly [cytosol] | several | 3.6.3.23, 3.A.1.5.- | 28038__SBML_DOT#SBML_DOT__peg_._18 or 28038__SBML_DOT#SBML_DOT__peg_._20 or 28038__SBML_DOT#SBML_DOT__peg_._19 or (28038__SBML_DOT#SBML_DOT__peg_._1270 or 28038__SBML_DOT#SBML_DOT__peg_._22) | -
D-gluconate transport via proton symport, reversible | H+ [extracellular] + GLCN [extracellular] ⇌ H+ [cytosol] + GLCN [cytosol] | several | - | 28038__SBML_DOT#SBML_DOT__peg_._201 or 28038__SBML_DOT#SBML_DOT__peg_._202 | -
arginine/ornithine antiporter | L-Arginine [extracellular] + Ornithine [cytosol] ⇌ L-Arginine [cytosol] + Ornithine [extracellular] | several | - | 28038__SBML_DOT#SBML_DOT__peg_._625 | -
oligopeptide-transporting ATPase | H2O [cytosol] + ATP [cytosol] + Gly-Met [extracellular] → ADP [cytosol] + Phosphate [cytosol] + H+ [cytosol] + Gly-Met [cytosol] | several | 3.6.3.23, 3.A.1.5.- | 28038__SBML_DOT#SBML_DOT__peg_._18 or 28038__SBML_DOT#SBML_DOT__peg_._20 or 28038__SBML_DOT#SBML_DOT__peg_._19 or (28038__SBML_DOT#SBML_DOT__peg_._1270 or 28038__SBML_DOT#SBML_DOT__peg_._22) | -
phosphate-transporting ATPase | H2O [cytosol] + ATP [cytosol] + Phosphate [extracellular] ⇌ ADP [cytosol] + 2 Phosphate [cytosol] + H+ [cytosol] | several | 3.6.3.27, 3.A.1.7.-, 7.3.2.1 | (28038__SBML_DOT#SBML_DOT__peg_._1129 or 28038__SBML_DOT#SBML_DOT__peg_._1130) and (28038__SBML_DOT#SBML_DOT__peg_._1133 or 28038__SBML_DOT#SBML_DOT__peg_._634) and 28038__SBML_DOT#SBML_DOT__peg_._1131 and 28038__SBML_DOT#SBML_DOT__peg_._1132 | -
nonpolar-amino-acid-transporting ATPase | H2O [cytosol] + ATP [cytosol] + L-Methionine [extracellular] → ADP [cytosol] + Phosphate [cytosol] + L-Methionine [cytosol] + H+ [cytosol] | several | 3.6.3.22 | 28038__SBML_DOT#SBML_DOT__peg_._1497 and 28038__SBML_DOT#SBML_DOT__peg_._1498 | -
Choline ABC transport | H2O [cytosol] + ATP [cytosol] + Choline sulfate [extracellular] → ADP [cytosol] + Phosphate [cytosol] + H+ [cytosol] + Choline sulfate [cytosol] | several | - | 28038__SBML_DOT#SBML_DOT__peg_._480 | -
zinc transport via ABC system | H2O [cytosol] + ATP [cytosol] + Zn2+ [extracellular] → ADP [cytosol] + Phosphate [cytosol] + Zn2+ [cytosol] + H+ [cytosol] | several | 3.A.1.15.-, 7.2.2.s | 28038__SBML_DOT#SBML_DOT__peg_._217 | -
choline transport via ABC system | H2O [cytosol] + ATP [cytosol] + Choline [extracellular] → ADP [cytosol] + Phosphate [cytosol] + H+ [cytosol] + Choline [cytosol] | several | - | 28038__SBML_DOT#SBML_DOT__peg_._480 | -
oligopeptide-transporting ATPase | H2O [cytosol] + ATP [cytosol] + ala-L-asp-L [extracellular] → ADP [cytosol] + Phosphate [cytosol] + H+ [cytosol] + ala-L-asp-L [cytosol] | several | 3.6.3.23, 3.A.1.5.- | 28038__SBML_DOT#SBML_DOT__peg_._18 or 28038__SBML_DOT#SBML_DOT__peg_._20 or 28038__SBML_DOT#SBML_DOT__peg_._19 or (28038__SBML_DOT#SBML_DOT__peg_._1270 or 28038__SBML_DOT#SBML_DOT__peg_._22) | -
Gly-Phe ABC transporters | H2O [cytosol] + ATP [cytosol] + Gly-Phe [extracellular] → ADP [cytosol] + Phosphate [cytosol] + H+ [cytosol] + Gly-Phe [cytosol] | several | 3.A.1.5.- | 28038__SBML_DOT#SBML_DOT__peg_._18 or 28038__SBML_DOT#SBML_DOT__peg_._20 or 28038__SBML_DOT#SBML_DOT__peg_._19 or (28038__SBML_DOT#SBML_DOT__peg_._1270 or 28038__SBML_DOT#SBML_DOT__peg_._22) | -
D-methionine transport via ABC system | H2O [cytosol] + ATP [cytosol] + D-Methionine [extracellular] → ADP [cytosol] + Phosphate [cytosol] + H+ [cytosol] + D-Methionine [cytosol] | several | 7.4.2.j | 28038__SBML_DOT#SBML_DOT__peg_._1497 and 28038__SBML_DOT#SBML_DOT__peg_._1498 | -
Aspartate-H+ symport | L-Aspartate [extracellular] + H+ [extracellular] ⇌ L-Aspartate [cytosol] + H+ [cytosol] | several | - | 28038__SBML_DOT#SBML_DOT__peg_._1031 | -
Butyro-betaine ABC transport | H2O [cytosol] + ATP [cytosol] + Butyro-betaine [extracellular] → ADP [cytosol] + Phosphate [cytosol] + H+ [cytosol] + Butyro-betaine [cytosol] | several | - | (28038__SBML_DOT#SBML_DOT__peg_._192 or 28038__SBML_DOT#SBML_DOT__peg_._980) and (28038__SBML_DOT#SBML_DOT__peg_._193 or 28038__SBML_DOT#SBML_DOT__peg_._980) and (28038__SBML_DOT#SBML_DOT__peg_._194 or 28038__SBML_DOT#SBML_DOT__peg_._981) | -
Gly-Cys ABC transporters | H2O [cytosol] + ATP [cytosol] + Gly-Cys [extracellular] → ADP [cytosol] + Phosphate [cytosol] + H+ [cytosol] + Gly-Cys [cytosol] | several | 3.A.1.5.- | 28038__SBML_DOT#SBML_DOT__peg_._18 or 28038__SBML_DOT#SBML_DOT__peg_._20 or 28038__SBML_DOT#SBML_DOT__peg_._19 or (28038__SBML_DOT#SBML_DOT__peg_._1270 or 28038__SBML_DOT#SBML_DOT__peg_._22) | -
Xanthine ion-coupled transport | H+ [extracellular] + XAN [extracellular] ⇌ H+ [cytosol] + XAN [cytosol] | several | 2.A.40.-.- | 28038__SBML_DOT#SBML_DOT__peg_._198 or 28038__SBML_DOT#SBML_DOT__peg_._504 | -
oligopeptide-transporting ATPase | H2O [cytosol] + ATP [cytosol] + Gly-Gln [extracellular] → ADP [cytosol] + Phosphate [cytosol] + H+ [cytosol] + Gly-Gln [cytosol] | several | 3.6.3.23, 3.A.1.5.- | 28038__SBML_DOT#SBML_DOT__peg_._18 or 28038__SBML_DOT#SBML_DOT__peg_._20 or 28038__SBML_DOT#SBML_DOT__peg_._19 or (28038__SBML_DOT#SBML_DOT__peg_._1270 or 28038__SBML_DOT#SBML_DOT__peg_._22) | -
allantoin transport in via proton symport | H+ [extracellular] + Allantoin [extracellular] ⇌ H+ [cytosol] + Allantoin [cytosol] | several | - | 28038__SBML_DOT#SBML_DOT__peg_._414 | -
riboflavin transport in via proton symport | H+ [extracellular] + Riboflavin [extracellular] ⇌ H+ [cytosol] + Riboflavin [cytosol] | several | - | 28038__SBML_DOT#SBML_DOT__peg_._759 | -
cytosine transport in via proton symport | H+ [extracellular] + Cytosine [extracellular] ⇌ H+ [cytosol] + Cytosine [cytosol] | several | - | 28038__SBML_DOT#SBML_DOT__peg_._414 | -
Thiamine transporter | H+ [extracellular] + Thiamin [extracellular] ⇌ H+ [cytosol] + Thiamin [cytosol] | several | - | 28038__SBML_DOT#SBML_DOT__peg_._414 | -
monosaccharide-transporting ATPase | H2O [cytosol] + ATP [cytosol] + Thyminose [extracellular] → ADP [cytosol] + Phosphate [cytosol] + H+ [cytosol] + Thyminose [cytosol] | several | 3.6.3.17 | 28038__SBML_DOT#SBML_DOT__peg_._1462 and 28038__SBML_DOT#SBML_DOT__peg_._1463 and 28038__SBML_DOT#SBML_DOT__peg_._1464 | -
L-lysine reversible transport via proton symport | L-Lysine [extracellular] + H+ [extracellular] ⇌ L-Lysine [cytosol] + H+ [cytosol] | several | - | 28038__SBML_DOT#SBML_DOT__peg_._1198 | -
Glycine betaine transport via ABC system | H2O [cytosol] + ATP [cytosol] + BET [extracellular] → ADP [cytosol] + Phosphate [cytosol] + H+ [cytosol] + BET [cytosol] | several | 3.A.1.12.- | ((28038__SBML_DOT#SBML_DOT__peg_._192 or 28038__SBML_DOT#SBML_DOT__peg_._980) and (28038__SBML_DOT#SBML_DOT__peg_._193 or 28038__SBML_DOT#SBML_DOT__peg_._980) and (28038__SBML_DOT#SBML_DOT__peg_._194 or 28038__SBML_DOT#SBML_DOT__peg_._981)) or (28038__SBML_DOT#SBML_DOT__peg_._194 or 28038__SBML_DOT#SBML_DOT__peg_._981) | -
Gly-Try ABC transporters | H2O [cytosol] + ATP [cytosol] + Gly-Tyr [extracellular] → ADP [cytosol] + Phosphate [cytosol] + H+ [cytosol] + Gly-Tyr [cytosol] | several | 3.A.1.5.- | 28038__SBML_DOT#SBML_DOT__peg_._18 or 28038__SBML_DOT#SBML_DOT__peg_._20 or 28038__SBML_DOT#SBML_DOT__peg_._19 or (28038__SBML_DOT#SBML_DOT__peg_._1270 or 28038__SBML_DOT#SBML_DOT__peg_._22) | -
ATP phosphohydrolase (ferric-ion-transporting) | H2O [cytosol] + ATP [cytosol] + fe3 [extracellular] → ADP [cytosol] + Phosphate [cytosol] + H+ [cytosol] + fe3 [cytosol] | several | 3.6.3.30, 7.2.2.e | - | -
Proton sodium antiport | H+ [cytosol] + Na+ [extracellular] ⇌ H+ [extracellular] + Na+ [cytosol] | several | - | 28038__SBML_DOT#SBML_DOT__peg_._695 or 28038__SBML_DOT#SBML_DOT__peg_._298 or 28038__SBML_DOT#SBML_DOT__peg_._298 | -
manganese transport in via proton symport | Mn2+ [extracellular] + H+ [extracellular] → Mn2+ [cytosol] + H+ [cytosol] | several | 2.A.55.-.- | 28038__SBML_DOT#SBML_DOT__peg_._1157 or 28038__SBML_DOT#SBML_DOT__peg_._200 | -
cobalt transport in/out via permease (no H+) | Co2+ [cytosol] ⇌ Co2+ [extracellular] | several | - | 28038__SBML_DOT#SBML_DOT__peg_._1578 | -
arsenobetaine transport in via ABC system | H2O [cytosol] + ATP [cytosol] + ARSENOBETAINE [extracellular] → ADP [cytosol] + Phosphate [cytosol] + H+ [cytosol] + ARSENOBETAINE [cytosol] | several | - | (28038__SBML_DOT#SBML_DOT__peg_._192 or 28038__SBML_DOT#SBML_DOT__peg_._980) and (28038__SBML_DOT#SBML_DOT__peg_._193 or 28038__SBML_DOT#SBML_DOT__peg_._980) and (28038__SBML_DOT#SBML_DOT__peg_._194 or 28038__SBML_DOT#SBML_DOT__peg_._981) | -
L-methionine S-oxide transport via ABC system | H2O [cytosol] + ATP [cytosol] + L-Methionine S-oxide [extracellular] → ADP [cytosol] + Phosphate [cytosol] + H+ [cytosol] + L-Methionine S-oxide [cytosol] | several | - | 28038__SBML_DOT#SBML_DOT__peg_._1497 and 28038__SBML_DOT#SBML_DOT__peg_._1498 | -
Mercury (Hg+2) ABC transporter | H2O [cytosol] + ATP [cytosol] + Hg2+ [cytosol] → ADP [cytosol] + Phosphate [cytosol] + H+ [cytosol] + Hg2+ [extracellular] | several | - | 28038__SBML_DOT#SBML_DOT__peg_._806 or 28038__SBML_DOT#SBML_DOT__peg_._931 or 28038__SBML_DOT#SBML_DOT__peg_._964 | -
oligopeptide-transporting ATPase | H2O [cytosol] + ATP [cytosol] + Ala-Leu [extracellular] → ADP [cytosol] + Phosphate [cytosol] + H+ [cytosol] + Ala-Leu [cytosol] | several | 3.6.3.23, 3.A.1.5.- | 28038__SBML_DOT#SBML_DOT__peg_._18 or 28038__SBML_DOT#SBML_DOT__peg_._20 or 28038__SBML_DOT#SBML_DOT__peg_._19 or (28038__SBML_DOT#SBML_DOT__peg_._1270 or 28038__SBML_DOT#SBML_DOT__peg_._22) | -
oligopeptide-transporting ATPase | H2O [cytosol] + ATP [cytosol] + gly-asp-L [extracellular] → ADP [cytosol] + Phosphate [cytosol] + H+ [cytosol] + gly-asp-L [cytosol] | several | 3.6.3.23 | 28038__SBML_DOT#SBML_DOT__peg_._18 or 28038__SBML_DOT#SBML_DOT__peg_._20 or 28038__SBML_DOT#SBML_DOT__peg_._19 or (28038__SBML_DOT#SBML_DOT__peg_._1270 or 28038__SBML_DOT#SBML_DOT__peg_._22) | -
GLUt2 | L-Glutamate [extracellular] + H+ [extracellular] ⇌ L-Glutamate [cytosol] + H+ [cytosol] | several | - | 28038__SBML_DOT#SBML_DOT__peg_._1031 | -
Hypoxanthine ion-coupled transport | H+ [extracellular] + HYXN [extracellular] ⇌ H+ [cytosol] + HYXN [cytosol] | several | - | 28038__SBML_DOT#SBML_DOT__peg_._1115 or 28038__SBML_DOT#SBML_DOT__peg_._1554 | -
Crotono-betaine ABC transport | H2O [cytosol] + ATP [cytosol] + crotonobetaine [extracellular] → ADP [cytosol] + Phosphate [cytosol] + H+ [cytosol] + crotonobetaine [cytosol] | several | - | (28038__SBML_DOT#SBML_DOT__peg_._192 or 28038__SBML_DOT#SBML_DOT__peg_._980) and (28038__SBML_DOT#SBML_DOT__peg_._193 or 28038__SBML_DOT#SBML_DOT__peg_._980) and (28038__SBML_DOT#SBML_DOT__peg_._194 or 28038__SBML_DOT#SBML_DOT__peg_._981) | -
Dipeptide transport via ABC system (gly-pro-L) | H2O [cytosol] + ATP [cytosol] + gly-pro-L [extracellular] → ADP [cytosol] + Phosphate [cytosol] + H+ [cytosol] + gly-pro-L [cytosol] | several | 3.A.1.5.- | 28038__SBML_DOT#SBML_DOT__peg_._18 or 28038__SBML_DOT#SBML_DOT__peg_._20 or 28038__SBML_DOT#SBML_DOT__peg_._19 or (28038__SBML_DOT#SBML_DOT__peg_._1270 or 28038__SBML_DOT#SBML_DOT__peg_._22) | -
Gly-Leu ABC transporters | H2O [cytosol] + ATP [cytosol] + Gly-Leu [extracellular] → ADP [cytosol] + Phosphate [cytosol] + H+ [cytosol] + Gly-Leu [cytosol] | several | 3.A.1.5.- | 28038__SBML_DOT#SBML_DOT__peg_._18 or 28038__SBML_DOT#SBML_DOT__peg_._20 or 28038__SBML_DOT#SBML_DOT__peg_._19 or (28038__SBML_DOT#SBML_DOT__peg_._1270 or 28038__SBML_DOT#SBML_DOT__peg_._22) | -
Biotin ABC transporter | H2O [cytosol] + ATP [cytosol] + BIOT [extracellular] → ADP [cytosol] + Phosphate [cytosol] + H+ [cytosol] + BIOT [cytosol] | several | - | 28038__SBML_DOT#SBML_DOT__peg_._463 | -
O2 transport via diffusion | O2 [extracellular] ⇌ O2 [cytosol] | several | - | - | -
Dipeptide transport via ABC system (gly-glu) | H2O [cytosol] + ATP [cytosol] + gly-glu-L [extracellular] → ADP [cytosol] + Phosphate [cytosol] + H+ [cytosol] + gly-glu-L [cytosol] | several | - | 28038__SBML_DOT#SBML_DOT__peg_._18 or 28038__SBML_DOT#SBML_DOT__peg_._20 or 28038__SBML_DOT#SBML_DOT__peg_._19 or (28038__SBML_DOT#SBML_DOT__peg_._1270 or 28038__SBML_DOT#SBML_DOT__peg_._22) | -
oligopeptide-transporting ATPase | H2O [cytosol] + ATP [cytosol] + Ala-Gln [extracellular] → ADP [cytosol] + Phosphate [cytosol] + H+ [cytosol] + Ala-Gln [cytosol] | several | 3.6.3.23, 3.A.1.5.- | 28038__SBML_DOT#SBML_DOT__peg_._18 or 28038__SBML_DOT#SBML_DOT__peg_._20 or 28038__SBML_DOT#SBML_DOT__peg_._19 or (28038__SBML_DOT#SBML_DOT__peg_._1270 or 28038__SBML_DOT#SBML_DOT__peg_._22) | -
Uracil permease | H+ [extracellular] + Uracil [extracellular] ⇌ H+ [cytosol] + Uracil [cytosol] | several | 2.A.40.-.- | 28038__SBML_DOT#SBML_DOT__peg_._414 or 28038__SBML_DOT#SBML_DOT__peg_._827 | -
Dipeptide transport via ABC system (met-ala) | H2O [cytosol] + ATP [cytosol] + met-L-ala-L [extracellular] → ADP [cytosol] + Phosphate [cytosol] + H+ [cytosol] + met-L-ala-L [cytosol] | several | 3.A.1.5.- | 28038__SBML_DOT#SBML_DOT__peg_._18 or 28038__SBML_DOT#SBML_DOT__peg_._20 or 28038__SBML_DOT#SBML_DOT__peg_._19 or (28038__SBML_DOT#SBML_DOT__peg_._1270 or 28038__SBML_DOT#SBML_DOT__peg_._22) | -
Dipeptide transport via ABC system (gly-asn) | H2O [cytosol] + ATP [cytosol] + gly-asn-L [extracellular] → ADP [cytosol] + Phosphate [cytosol] + H+ [cytosol] + gly-asn-L [cytosol] | several | 3.A.1.5.- | 28038__SBML_DOT#SBML_DOT__peg_._18 or 28038__SBML_DOT#SBML_DOT__peg_._20 or 28038__SBML_DOT#SBML_DOT__peg_._19 or (28038__SBML_DOT#SBML_DOT__peg_._1270 or 28038__SBML_DOT#SBML_DOT__peg_._22) | -
Potassium uptake | K+ [extracellular] ⇌ K+ [cytosol] | several | 1.A.1.-.- | 28038__SBML_DOT#SBML_DOT__peg_._1047 | -
oligopeptide-transporting ATPase | H2O [cytosol] + ATP [cytosol] + Ala-His [extracellular] → ADP [cytosol] + Phosphate [cytosol] + H+ [cytosol] + Ala-His [cytosol] | several | 3.6.3.23, 3.A.1.5.- | 28038__SBML_DOT#SBML_DOT__peg_._18 or 28038__SBML_DOT#SBML_DOT__peg_._20 or 28038__SBML_DOT#SBML_DOT__peg_._19 or (28038__SBML_DOT#SBML_DOT__peg_._1270 or 28038__SBML_DOT#SBML_DOT__peg_._22) | -
CO2 transporter via diffusion | CO2 [extracellular] ⇌ CO2 [cytosol] | several | - | - | -
chlorideion transport out via diffusion | Cl- [extracellular] → Cl- [cytosol] | several | - | - | -
ARGt2 | L-Arginine [extracellular] + H+ [extracellular] → L-Arginine [cytosol] + H+ [cytosol] | several | - | - | -
NADH dehydrogenase (demethylmenaquinone-8 & 2.8 protons) | NAD [cytosol] + 2.8 H+ [extracellular] + 2-Demethylmenaquinol 8 [cytosol] → NADH [cytosol] + 3.8 H+ [cytosol] + 2-Demethylmenaquinone 8 [cytosol] | several | 1.6.5.3 | - | -
folate transport via proton simport | H+ [extracellular] + Folate [extracellular] → H+ [cytosol] + Folate [cytosol] | several | - | - | -
Branched chain amino acid:H+ symporter (Isoleucine) | H+ [extracellular] + L-Isoleucine [extracellular] → H+ [cytosol] + L-Isoleucine [cytosol] | several | - | - | -
NADP transporter | NADP [extracellular] → NADP [cytosol] | several | - | - | -
M-diaminopimelic acid ABC transport | H2O [cytosol] + ATP [cytosol] + meso-2,6-Diaminopimelate [extracellular] → ADP [cytosol] + Phosphate [cytosol] + H+ [cytosol] + meso-2,6-Diaminopimelate [cytosol] | several | 7.4.2.- | - | -
calcium transport in/out via proton antiporter | Ca2+ [extracellular] + H+ [cytosol] → Ca2+ [cytosol] + H+ [extracellular] | several | 2.A.19.-.- | - | -
L-tryptophan transport in via proton symport | L-Tryptophan [extracellular] + H+ [extracellular] → L-Tryptophan [cytosol] + H+ [cytosol] | several | 2.A.3.1.- | - | -
Transport of putrescine, extracellular | H+ [extracellular] + Putrescine [extracellular] → H+ [cytosol] + Putrescine [cytosol] | several | - | - | -
Menaquinone transport | Menaquinone 7 [extracellular] → Menaquinone 7 [cytosol] | several | - | - | -
Octadecanoate transport via proton symport | H+ [extracellular] + ocdca [extracellular] → H+ [cytosol] + ocdca [cytosol] | several | - | - | -
Heme transport via ABC system | H2O [cytosol] + ATP [cytosol] + Heme [extracellular] → ADP [cytosol] + Phosphate [cytosol] + Heme [cytosol] + H+ [cytosol] | several | - | - | -
sulfate transport in via proton symport | Sulfate [extracellular] + H+ [extracellular] → Sulfate [cytosol] + H+ [cytosol] | several | 2.A.53.-.- | - | -
CoA transporter | CoA [extracellular] → CoA [cytosol] | several | - | - | -
L-valine transport in via proton symport | H+ [extracellular] + L-Valine [extracellular] → H+ [cytosol] + L-Valine [cytosol] | several | - | - | -
spermidine transport via ABC system | H2O [cytosol] + ATP [cytosol] + Spermidine [extracellular] → ADP [cytosol] + Phosphate [cytosol] + H+ [cytosol] + Spermidine [cytosol] | several | 3.6.3.31 | - | -
Copper transport via ABC system | H2O [cytosol] + ATP [cytosol] + Cu2+ [extracellular] → ADP [cytosol] + Phosphate [cytosol] + Cu2+ [cytosol] + H+ [cytosol] | several | - | 28038__SBML_DOT#SBML_DOT__peg_._806 or 28038__SBML_DOT#SBML_DOT__peg_._931 or 28038__SBML_DOT#SBML_DOT__peg_._964 | -
Copper-transporting ATPase | H2O [cytosol] + ATP [cytosol] + Cu2+ [cytosol] → ADP [cytosol] + Phosphate [cytosol] + Cu2+ [extracellular] + H+ [cytosol] | several | 3.6.3.-, 3.6.3.4, 3.A.3.-.- | 28038__SBML_DOT#SBML_DOT__peg_._806 or 28038__SBML_DOT#SBML_DOT__peg_._931 or 28038__SBML_DOT#SBML_DOT__peg_._964 | -
Mg2+-importing ATPase | H2O [cytosol] + ATP [cytosol] + Mg [extracellular] → ADP [cytosol] + Phosphate [cytosol] + H+ [cytosol] + Mg [cytosol] | several | 3.6.3.2, 7.2.2.m | - | -
magnesium transport in/out via permease (no H+) | Mg [cytosol] ⇌ Mg [extracellular] | several | 1.A.35.-.- | 28038__SBML_DOT#SBML_DOT__peg_._1578 | -
monosaccharide-transporting ATPase | H2O [cytosol] + ATP [cytosol] + D-Ribose [extracellular] → ADP [cytosol] + Phosphate [cytosol] + H+ [cytosol] + D-Ribose [cytosol] | several | 3.6.3.17 | 28038__SBML_DOT#SBML_DOT__peg_._1462 and 28038__SBML_DOT#SBML_DOT__peg_._1463 and 28038__SBML_DOT#SBML_DOT__peg_._1464 | -
D-ribose transport out via ABC system | H2O [cytosol] + ATP [cytosol] + D-Ribose [cytosol] → ADP [cytosol] + Phosphate [cytosol] + H+ [cytosol] + D-Ribose [extracellular] | several | 3.A.1.2.- | 28038__SBML_DOT#SBML_DOT__peg_._1462 and 28038__SBML_DOT#SBML_DOT__peg_._1463 and 28038__SBML_DOT#SBML_DOT__peg_._1464 | -